Path2Models BMID000000140525: Nicotinate and nicotinamide metabolism
Organism: Klebsiella pneumoniae subsp. pneumoniae (strain ATCC 700721 / MGH 78578)
19 reactions and 18 genes.
The model assigns no subsystems; reactions are grouped by the KEGG pathway of their KEGG reaction, so a group may be only a fragment of its pathway. Arrows are two-way because the pipeline did not curate directions.

- H(+) + H(+) + Iminoaspartate + NADPH ⇌ L-aspartate(1-) + NADP(+) in the intracellular. L-aspartate:NADP+ oxidoreductase (deaminating) (EC 1.4.1.21), encoded by KPN_03362 or KPN_02899.
- H(+) + H(+) + NADH(2-) + Iminoaspartate ⇌ L-aspartate(1-) + NAD(+) in the intracellular. L-aspartate:NAD+ oxidoreductase (deaminating) (EC 1.4.1.21), encoded by KPN_03362 or KPN_02899.
- H(+) + hydrogen peroxide + Iminoaspartate ⇌ dioxygen + L-aspartate(1-) in the intracellular. L-aspartate:oxygen oxidoreductase (EC 1.4.3.16), encoded by KPN_02899 or KPN_03362.
- H(+) + diphosphate(3-) + AMP + NAD(+) ⇌ NH4(+) + ATP + deamido-NAD(2-) in the intracellular. deamido-NAD+:ammonia ligase (AMP-forming) (EC 6.3.1.5, 6.3.5.1), encoded by KPN_01228.
- H2O + deamido-NAD(2-) ⇌ 2 H(+) + AMP + nicotinate beta-D-ribonucleotide in the intracellular. Deamino-NAD+ nucleotidohydrolase (EC 3.6.1.22, 3.6.1.9), encoded by KPN_04378.
- 2 H(+) + 5-phosphoribosyl diphosphate + quinolinate(2-) ⇌ diphosphate(3-) + CO(2) + nicotinate beta-D-ribonucleotide in the intracellular. Nicotinate-nucleotide:pyrophosphate phosphoribosyltransferase (carboxylating) (EC 2.4.2.19), encoded by KPN_00111.
- nicotinate beta-D-ribonucleotide + H2O ⇌ beta-D-ribosylnicotinate + phosphate in the intracellular. Nicotinate D-ribonucleotide phosphohydrolase (EC 3.1.3.5), encoded by KPN_00461 or KPN_02681 or KPN_03106 or KPN_04830.
- H(+) + nicotinate + alpha-D-ribose 1-phosphate(2-) ⇌ beta-D-ribosylnicotinate + phosphate in the intracellular. Nicotinate D-ribonucleoside:orthophosphate ribosyltransferase (EC 2.4.2.1), encoded by KPN_04840.
- H(+) + nicotinate beta-D-ribonucleotide + ATP ⇌ diphosphate(3-) + deamido-NAD(2-) in the intracellular. ATP:nicotinamide-nucleotide adenylyltransferase (EC 2.7.7.1, 2.7.7.18), encoded by KPN_00671.
- H2O + ATP + deamido-NAD(2-) + L-glutamine zwitterion ⇌ H(+) + diphosphate(3-) + AMP + NAD(+) + L-glutamate in the intracellular. Deamido-NAD+:L-glutamine amido-ligase (AMP-forming) (EC 6.3.1.5, 6.3.5.1), encoded by KPN_01228.
- H2O + NAD(+) ⇌ 2 H(+) + AMP + beta-nicotinamide D-ribonucleotide in the intracellular. NAD+ phosphohydrolase (EC 3.6.1.22, 3.6.1.9, 6.5.1.2), encoded by KPN_04378.
- H(+) + ATP + beta-nicotinamide D-ribonucleotide ⇌ diphosphate(3-) + NAD(+) in the intracellular. ATP:nicotinamide-nucleotide adenylyltransferase (EC 2.7.7.1, 2.7.7.18), encoded by KPN_00671.
- H(+) + NADP(+) + ADP ⇌ ATP + NAD(+) in the intracellular. ATP:NAD+ 2'-phosphotransferase (EC 2.7.1.23), encoded by KPN_02937 or KPN_01526 or KPN_01527 or KPN_04251.
- NADPH + NAD(+) ⇌ NADH(2-) + NADP(+) in the intracellular. NADPH:NAD+ oxidoreductase (EC 1.6.1.1, 1.6.1.2), encoded by KPN_04251 or KPN_01526 or KPN_01527 or KPN_02937.
- H(+) + nicotinate + 5-phosphoribosyl diphosphate ⇌ diphosphate(3-) + nicotinate beta-D-ribonucleotide in the intracellular. Nicotinate D-ribonucleotide:diphosphate phosphoribosyltransferase (EC 2.4.2.11), encoded by KPN_00967.
- H2O + beta-nicotinamide D-ribonucleotide ⇌ beta-nicotinamide D-riboside + phosphate in the intracellular. Nicotinamide ribonucleotide phosphohydrolase (EC 3.1.3.5), encoded by KPN_00461 or KPN_02681 or KPN_03106 or KPN_04830.
- H(+) + nicotinamide + alpha-D-ribose 1-phosphate(2-) ⇌ beta-nicotinamide D-riboside + phosphate in the intracellular. N-Ribosylnicotinamide:orthophosphate ribosyltransferase (EC 2.4.2.1), encoded by KPN_04840.
- H2O + nicotinamide ⇌ NH4(+) + nicotinate in the intracellular. Nicotinamide amidohydrolase (EC 3.5.1.19), encoded by KPN_01202.
- Iminoaspartate + glycerone phosphate ⇌ 2 H2O + quinolinate(2-) + phosphate in the intracellular. glycerone phosphate:iminosuccinate alkyltransferase (cyclizing) (EC 2.5.1.72), encoded by KPN_00754.

Genes: KPN_03362, KPN_02899, KPN_04378, KPN_00754, KPN_00111, KPN_00461, KPN_02681, KPN_03106, KPN_04830, KPN_04840, KPN_00671, KPN_01228, KPN_00967, KPN_01202, KPN_02937, KPN_01526, KPN_01527, KPN_04251